Pathway: Fatty acid metabolism - Neisseria dentiae
KEGG pathway ndn01212
Organism: Neisseria dentiae (Prokaryotes > Bacteria > Betaproteobacteria > Neisseria)
Genes are placed on KEGG's reference pathway by orthology. The organism may not use every step.
Class: Pathway map

## Fatty acid biosynthesis, elongation (module M00083, complete in this genome)
Step 1: Acetyl-[acyl-carrier protein] + Malonyl-[acyl-carrier protein] => Acetoacetyl-[acp]. Acetyl-[acyl-carrier protein] + Malonyl-[acyl-carrier protein] <=> Acetoacetyl-[acp] + CO2 + Acyl-carrier protein (R04355, EC 2.3.1.179, 2.3.1.41). Catalysed by 3-oxoacyl-[acyl-carrier-protein] synthase I: H3L92_05530, H3L92_05555; 3-oxoacyl-[acyl-carrier-protein] synthase II: H3L92_05655, fabF (H3L92_10185).
Step 2: Acetoacetyl-[acp] => (3R)-3-Hydroxybutanoyl-[acyl-carrier protein]. (3R)-3-Hydroxybutanoyl-[acyl-carrier protein] + NADP+ <=> Acetoacetyl-[acp] + NADPH + H+ (R04533, EC 1.1.1.100). Catalysed by 3-oxoacyl-[acyl-carrier protein] reductase: fabG (H3L92_04565), fabG (H3L92_05650).
Step 3: (3R)-3-Hydroxybutanoyl-[acyl-carrier protein] => But-2-enoyl-[acyl-carrier protein]. (3R)-3-Hydroxybutanoyl-[acyl-carrier protein] <=> But-2-enoyl-[acyl-carrier protein] + H2O (R04428, EC 4.2.1.59). Catalysed by 3-hydroxyacyl-[acyl-carrier-protein] dehydratase: fabZ (H3L92_11925).
Step 4: But-2-enoyl-[acyl-carrier protein] => Butyryl-[acp]. Butyryl-[acp] + NAD+ <=> But-2-enoyl-[acyl-carrier protein] + NADH + H+ (R04429, EC 1.3.1.9). Catalysed by enoyl-[acyl-carrier protein] reductase I: fabI (H3L92_02630). Alternatively: Butyryl-[acp] + NADP+ <=> But-2-enoyl-[acyl-carrier protein] + NADPH + H+ (R04430, EC 1.3.1.10). Catalysed by enoyl-[acyl-carrier protein] reductase I: fabI.
Step 5: Butyryl-[acp] + Malonyl-[acyl-carrier protein] => 3-Oxohexanoyl-[acp]. Butyryl-[acp] + Malonyl-[acyl-carrier protein] <=> 3-Oxohexanoyl-[acp] + CO2 + Acyl-carrier protein (R04952, EC 2.3.1.179, 2.3.1.41). Catalysed by 3-oxoacyl-[acyl-carrier-protein] synthase I: H3L92_05530, H3L92_05555; 3-oxoacyl-[acyl-carrier-protein] synthase II: H3L92_05655, fabF.
Step 6: 3-Oxohexanoyl-[acp] => (3R)-3-Hydroxyhexanoyl-[acyl-carrier protein]. (3R)-3-Hydroxyhexanoyl-[acyl-carrier protein] + NADP+ <=> 3-Oxohexanoyl-[acp] + NADPH + H+ (R04953, EC 1.1.1.100). Catalysed by 3-oxoacyl-[acyl-carrier protein] reductase: fabG.
Step 7: (3R)-3-Hydroxyhexanoyl-[acyl-carrier protein] => trans-Hex-2-enoyl-[acp]. (3R)-3-Hydroxyhexanoyl-[acyl-carrier protein] <=> trans-Hex-2-enoyl-[acp] + H2O (R04954, EC 4.2.1.59). Catalysed by 3-hydroxyacyl-[acyl-carrier-protein] dehydratase: fabZ.
Step 8: trans-Hex-2-enoyl-[acp] => Hexanoyl-[acp]. Hexanoyl-[acp] + NAD+ <=> trans-Hex-2-enoyl-[acp] + NADH + H+ (R04955, EC 1.3.1.9). Catalysed by enoyl-[acyl-carrier protein] reductase I: fabI. Alternatively: Hexanoyl-[acp] + NADP+ <=> trans-Hex-2-enoyl-[acp] + NADPH + H+ (R04956, EC 1.3.1.10). Catalysed by enoyl-[acyl-carrier protein] reductase I: fabI.
Step 9: Hexanoyl-[acp] + Malonyl-[acyl-carrier protein] => 3-Oxooctanoyl-[acp]. Hexanoyl-[acp] + Malonyl-[acyl-carrier protein] <=> 3-Oxooctanoyl-[acp] + CO2 + Acyl-carrier protein (R04957, EC 2.3.1.179, 2.3.1.41). Catalysed by 3-oxoacyl-[acyl-carrier-protein] synthase I: H3L92_05530, H3L92_05555; 3-oxoacyl-[acyl-carrier-protein] synthase II: H3L92_05655, fabF.
Step 10: 3-Oxooctanoyl-[acp] => (3R)-3-Hydroxyoctanoyl-[acyl-carrier protein]. (3R)-3-Hydroxyoctanoyl-[acyl-carrier protein] + NADP+ <=> 3-Oxooctanoyl-[acp] + NADPH + H+ (R04536, EC 1.1.1.100). Catalysed by 3-oxoacyl-[acyl-carrier protein] reductase: fabG.
Step 11: (3R)-3-Hydroxyoctanoyl-[acyl-carrier protein] => trans-Oct-2-enoyl-[acp]. (3R)-3-Hydroxyoctanoyl-[acyl-carrier protein] <=> trans-Oct-2-enoyl-[acp] + H2O (R04537, EC 4.2.1.59). Catalysed by 3-hydroxyacyl-[acyl-carrier-protein] dehydratase: fabZ.
Step 12: trans-Oct-2-enoyl-[acp] => Octanoyl-[acp]. Octanoyl-[acp] + NAD+ <=> trans-Oct-2-enoyl-[acp] + NADH + H+ (R04958, EC 1.3.1.9). Catalysed by enoyl-[acyl-carrier protein] reductase I: fabI. Alternatively: Octanoyl-[acp] + NADP+ <=> trans-Oct-2-enoyl-[acp] + NADPH + H+ (R04959, EC 1.3.1.10). Catalysed by enoyl-[acyl-carrier protein] reductase I: fabI.
Step 13: Octanoyl-[acp] + Malonyl-[acyl-carrier protein] => 3-Oxodecanoyl-[acp]. Octanoyl-[acp] + Malonyl-[acyl-carrier protein] <=> 3-Oxodecanoyl-[acp] + CO2 + Acyl-carrier protein (R04960, EC 2.3.1.179, 2.3.1.41). Catalysed by 3-oxoacyl-[acyl-carrier-protein] synthase I: H3L92_05530, H3L92_05555; 3-oxoacyl-[acyl-carrier-protein] synthase II: H3L92_05655, fabF.
Step 14: 3-Oxodecanoyl-[acp] => (3R)-3-Hydroxydecanoyl-[acyl-carrier protein]. (3R)-3-Hydroxydecanoyl-[acyl-carrier protein] + NADP+ <=> 3-Oxodecanoyl-[acp] + NADPH (R04534, EC 1.1.1.100). Catalysed by 3-oxoacyl-[acyl-carrier protein] reductase: fabG.
Step 15: (3R)-3-Hydroxydecanoyl-[acyl-carrier protein] => trans-Dec-2-enoyl-[acp]. (3R)-3-Hydroxydecanoyl-[acyl-carrier protein] <=> trans-Dec-2-enoyl-[acp] + H2O (R04535, EC 4.2.1.59). Catalysed by 3-hydroxyacyl-[acyl-carrier-protein] dehydratase: fabZ.
Step 16: trans-Dec-2-enoyl-[acp] => Decanoyl-[acp]. Decanoyl-[acp] + NAD+ <=> trans-Dec-2-enoyl-[acp] + NADH + H+ (R04961, EC 1.3.1.9). Catalysed by enoyl-[acyl-carrier protein] reductase I: fabI. Alternatively: Decanoyl-[acp] + NADP+ <=> trans-Dec-2-enoyl-[acp] + NADPH + H+ (R04962, EC 1.3.1.10). Catalysed by enoyl-[acyl-carrier protein] reductase I: fabI.
Step 17: Decanoyl-[acp] + Malonyl-[acyl-carrier protein] => 3-Oxododecanoyl-[acp]. Decanoyl-[acp] + Malonyl-[acyl-carrier protein] <=> 3-Oxododecanoyl-[acp] + CO2 + Acyl-carrier protein (R04963, EC 2.3.1.179, 2.3.1.41). Catalysed by 3-oxoacyl-[acyl-carrier-protein] synthase I: H3L92_05530, H3L92_05555; 3-oxoacyl-[acyl-carrier-protein] synthase II: H3L92_05655, fabF.
Step 18: 3-Oxododecanoyl-[acp] => (3R)-3-Hydroxydodecanoyl-[acyl-carrier protein]. (3R)-3-Hydroxydodecanoyl-[acyl-carrier protein] + NADP+ <=> 3-Oxododecanoyl-[acp] + NADPH + H+ (R04964, EC 1.1.1.100). Catalysed by 3-oxoacyl-[acyl-carrier protein] reductase: fabG.
Step 19: (3R)-3-Hydroxydodecanoyl-[acyl-carrier protein] => trans-Dodec-2-enoyl-[acp]. (3R)-3-Hydroxydodecanoyl-[acyl-carrier protein] <=> trans-Dodec-2-enoyl-[acp] + H2O (R04965, EC 4.2.1.59). Catalysed by 3-hydroxyacyl-[acyl-carrier-protein] dehydratase: fabZ.
Step 20: trans-Dodec-2-enoyl-[acp] => Dodecanoyl-[acyl-carrier protein]. Dodecanoyl-[acyl-carrier protein] + NAD+ <=> trans-Dodec-2-enoyl-[acp] + NADH + H+ (R04724, EC 1.3.1.9). Catalysed by enoyl-[acyl-carrier protein] reductase I: fabI. Alternatively: Dodecanoyl-[acyl-carrier protein] + NADP+ <=> trans-Dodec-2-enoyl-[acp] + NADPH + H+ (R04725, EC 1.3.1.10). Catalysed by enoyl-[acyl-carrier protein] reductase I: fabI.
Step 21: Dodecanoyl-[acyl-carrier protein] + Malonyl-[acyl-carrier protein] => 3-Oxotetradecanoyl-[acp]. Dodecanoyl-[acyl-carrier protein] + Malonyl-[acyl-carrier protein] <=> 3-Oxotetradecanoyl-[acp] + CO2 + Acyl-carrier protein (R04726, EC 2.3.1.179, 2.3.1.41). Catalysed by 3-oxoacyl-[acyl-carrier-protein] synthase I: H3L92_05530, H3L92_05555; 3-oxoacyl-[acyl-carrier-protein] synthase II: H3L92_05655, fabF.
Step 22: 3-Oxotetradecanoyl-[acp] => (3R)-3-Hydroxytetradecanoyl-[acyl-carrier protein]. (3R)-3-Hydroxytetradecanoyl-[acyl-carrier protein] + NADP+ <=> 3-Oxotetradecanoyl-[acp] + NADPH + H+ (R04566, EC 1.1.1.100). Catalysed by 3-oxoacyl-[acyl-carrier protein] reductase: fabG.
Step 23: (3R)-3-Hydroxytetradecanoyl-[acyl-carrier protein] => trans-Tetradec-2-enoyl-[acp]. (3R)-3-Hydroxytetradecanoyl-[acyl-carrier protein] <=> trans-Tetradec-2-enoyl-[acp] + H2O (R04568, EC 4.2.1.59). Catalysed by 3-hydroxyacyl-[acyl-carrier-protein] dehydratase: fabZ.
Step 24: trans-Tetradec-2-enoyl-[acp] => Tetradecanoyl-[acp]. Tetradecanoyl-[acp] + NAD+ <=> trans-Tetradec-2-enoyl-[acp] + NADH + H+ (R04966, EC 1.3.1.9). Catalysed by enoyl-[acyl-carrier protein] reductase I: fabI. Alternatively: Tetradecanoyl-[acp] + NADP+ <=> trans-Tetradec-2-enoyl-[acp] + NADPH + H+ (R04967, EC 1.3.1.10). Catalysed by enoyl-[acyl-carrier protein] reductase I: fabI.
Step 25: Tetradecanoyl-[acp] + Malonyl-[acyl-carrier protein] => 3-Oxohexadecanoyl-[acp]. Tetradecanoyl-[acp] + Malonyl-[acyl-carrier protein] <=> 3-Oxohexadecanoyl-[acp] + CO2 + Acyl-carrier protein (R04968, EC 2.3.1.179, 2.3.1.41). Catalysed by 3-oxoacyl-[acyl-carrier-protein] synthase I: H3L92_05530, H3L92_05555; 3-oxoacyl-[acyl-carrier-protein] synthase II: H3L92_05655, fabF.
Step 26: 3-Oxohexadecanoyl-[acp] => (3R)-3-Hydroxypalmitoyl-[acyl-carrier protein]. (3R)-3-Hydroxypalmitoyl-[acyl-carrier protein] + NADP+ <=> 3-Oxohexadecanoyl-[acp] + NADPH + H+ (R04543, EC 1.1.1.100). Catalysed by 3-oxoacyl-[acyl-carrier protein] reductase: fabG.
Step 27: (3R)-3-Hydroxypalmitoyl-[acyl-carrier protein] => trans-Hexadec-2-enoyl-[acp]. (3R)-3-Hydroxypalmitoyl-[acyl-carrier protein] <=> trans-Hexadec-2-enoyl-[acp] + H2O (R04544, EC 4.2.1.59). Catalysed by 3-hydroxyacyl-[acyl-carrier-protein] dehydratase: fabZ.
Step 28: trans-Hexadec-2-enoyl-[acp] => Hexadecanoyl-[acp]. Hexadecanoyl-[acp] + NAD+ <=> trans-Hexadec-2-enoyl-[acp] + NADH + H+ (R04969, EC 1.3.1.9). Catalysed by enoyl-[acyl-carrier protein] reductase I: fabI. Alternatively: Hexadecanoyl-[acp] + NADP+ <=> trans-Hexadec-2-enoyl-[acp] + NADPH + H+ (R04970, EC 1.3.1.10). Catalysed by enoyl-[acyl-carrier protein] reductase I: fabI.

## Fatty acid biosynthesis, initiation (module M00082, complete in this genome)
Step 1: Acetyl-CoA => Malonyl-CoA. ATP + Acetyl-CoA + HCO3- <=> ADP + Orthophosphate + Malonyl-CoA (R00742, EC 6.4.1.2). Catalysed by acetyl-CoA carboxylase, biotin carboxylase subunit: accC (H3L92_00435); acetyl-CoA carboxylase carboxyl transferase subunit alpha: H3L92_05130; acetyl-CoA carboxylase carboxyl transferase subunit beta: H3L92_02530; acetyl-CoA carboxylase biotin carboxyl carrier protein: H3L92_00440.
Step 2: Malonyl-CoA => Malonyl-[acyl-carrier protein]. Malonyl-CoA + Acyl-carrier protein <=> CoA + Malonyl-[acyl-carrier protein] (R01626, EC 2.3.1.39). Catalysed by [acyl-carrier-protein] S-malonyltransferase: fabD (H3L92_01535).
Step 3: From the substrate of step 1: Acetyl-CoA => Acetyl-[acyl-carrier protein]. Reaction R01624. No gene is listed for this step.
Step 4: Acetyl-[acyl-carrier protein] + Malonyl-[acyl-carrier protein] => Acetoacetyl-[acp]. Reaction R04355 (H3L92_05530, H3L92_05555, H3L92_05655, fabF), as in step 1 of module M00083.
  Alternative to steps 3-4: Acetyl-CoA + Malonyl-[acyl-carrier protein] => Acetoacetyl-[acp]. Acetyl-CoA + Malonyl-[acyl-carrier protein] <=> Acetoacetyl-[acp] + CoA + CO2 (R10707, EC 2.3.1.180). Catalysed by 3-oxoacyl-[acyl-carrier-protein] synthase III: H3L92_01545, H3L92_05585.

## Further reactions
  3-Oxohexanoyl-CoA <=> Butanoyl-CoA + Acetyl-CoA. Acetyl-CoA + Butanoyl-CoA <=> CoA + 3-Oxohexanoyl-CoA (R01177, EC 2.3.1.9). Catalysed by acetyl-CoA C-acetyltransferase: H3L92_00020.
  Acetoacetyl-CoA <=> Acetyl-CoA. 2 Acetyl-CoA <=> CoA + Acetoacetyl-CoA (R00238, EC 2.3.1.9). Catalysed by acetyl-CoA C-acetyltransferase: H3L92_00020.
  Hexadecanoic acid => Palmitoyl-CoA. ATP + Hexadecanoic acid + CoA <=> AMP + Palmitoyl-CoA + Diphosphate (R01280, EC 6.2.1.3). Catalysed by long-chain-fatty-acid---CoA ligase: H3L92_06930.
  Hexadecanoyl-[acp] => 3-Oxostearoyl-[acp]. Hexadecanoyl-[acp] + Malonyl-[acyl-carrier protein] <=> 3-Oxostearoyl-[acp] + Acyl-carrier protein + CO2 (R07762, EC 2.3.1.179, 2.3.1.41). Catalysed by 3-oxoacyl-[acyl-carrier-protein] synthase I: H3L92_05530, H3L92_05555; 3-oxoacyl-[acyl-carrier-protein] synthase II: H3L92_05655, fabF.
  3-Oxostearoyl-[acp] => (3R)-3-Hydroxyoctadecanoyl-[acyl-carrier protein]. 3-Oxostearoyl-[acp] + NADPH + H+ <=> (3R)-3-Hydroxyoctadecanoyl-[acyl-carrier protein] + NADP+ (R07763, EC 1.1.1.100). Catalysed by 3-oxoacyl-[acyl-carrier protein] reductase: fabG.
  (3R)-3-Hydroxyoctadecanoyl-[acyl-carrier protein] => (2E)-Octadecenoyl-[acp]. (3R)-3-Hydroxyoctadecanoyl-[acyl-carrier protein] <=> (2E)-Octadecenoyl-[acp] + H2O (R07764, EC 2.3.1.-, 4.2.1.-). Catalysed by 3-hydroxyacyl-[acyl-carrier-protein] dehydratase: fabZ.
  (2E)-Octadecenoyl-[acp] => Octadecanoyl-[acyl-carrier protein]. (2E)-Octadecenoyl-[acp] + NADH + H+ <=> Octadecanoyl-[acyl-carrier protein] + NAD+ (R07765, EC 1.3.1.9). Catalysed by enoyl-[acyl-carrier protein] reductase I: fabI.

## Modules complete in this genome
  beta-Oxidation, acyl-CoA synthesis (M00086)
  Fatty acid biosynthesis, initiation (M00082)
  Fatty acid biosynthesis, elongation (M00083)
